Lysine metabolism in Escherichia coli AD30
Subsystem of AGORA2 Escherichia coli AD30, a genome-scale metabolic model of Escherichia coli AD30, version 2.01. It holds 21 reactions and 22 genes.

reaction | equation | compartment | EC | gene rule | PMID
Lysine biosynthesis AAA pathway 2/AcetylCoA to Lysine | N2-Acetyl-L-aminoadipyl-delta-phosphate + Nicotinamide adenine dinucleotide phosphate - reduced → N2-Acetyl-L-aminoadipate semialdehyde + Nicotinamide adenine dinucleotide phosphate + hydrogenphosphate | cytosol | - | ECAD30_RS10175 or WP_000799956.1 | -
N2-(D-1-carboxylethyl)-L-lysine:NADP+ oxidoreductase (L-lysine-forming) | Water + Lysopine + Nicotinamide adenine dinucleotide phosphate ⇌ proton + L-lysine + Nicotinamide adenine dinucleotide phosphate - reduced + Pyruvate | cytosol | - | ECAD30_RS12690 or WP_001295331.1 | -
Lysine 2,3-aminomutase (EC 5.4.3.2) | L-lysine ⇌ (3S)-3,6-Diaminohexanoate | cytosol | 5.4.3.2 | ECAD30_RS11450 | -
lysine decarboxylase | proton + L-lysine → 1,5-Diaminopentane + Carbon dioxide | cytosol | 4.1.1.18 | (WP_000978651.1 or WP_001300904.1) or ECAD30_RS11375 or ECAD30_RS17015 | -
Cadaverine aminotranferase | 1,5-Diaminopentane + 2-Oxoglutarate → L-glutamate + Water + proton + Piperideine | cytosol | - | - | -
5-aminopentanoate:2-oxoglutarate aminotransferase | 5-Aminopentanoate + 2-Oxoglutarate ⇌ L-glutamate + 5-Oxopentanoate | cytosol | 2.6.1.48 | - | -
succinyldiaminopimelate transaminase | 2-Oxoglutarate + N-Succinyl-LL-2,6-diaminoheptanedioate ⇌ L-glutamate + N-Succinyl-2-L-amino-6-oxoheptanedioate | cytosol | 2.6.1.17 | 1169664.3.2830_8.peg | -
glutarate-semialdehyde:NAD+ oxidoreductase | Water + Nicotinamide adenine dinucleotide + 5-Oxopentanoate ⇌ Glutarate + 2 proton + Nicotinamide adenine dinucleotide - reduced | cytosol | 1.2.1.20 | - | -
glutaryl-CoA synthetase | ATP + Coenzyme A + Glutarate → ADP + glutaryl-CoA(5-) + hydrogenphosphate | cytosol | 6.2.1.6 | - | -
Piperideine dehydrogenase | 2 Water + Nicotinamide adenine dinucleotide + Piperideine → 5-Aminopentanoate + proton + Nicotinamide adenine dinucleotide - reduced | cytosol | 1.5.1 | - | -
Lysine racemase | L-lysine ⇌ D-lysine | cytosol | - | ECAD30_RS19755 or ECAD30_RS06160 | -
D-2,6-Diaminohexanoic acid 5,6-aminomutase | D-lysine ⇌ 2,5-Diaminohexanoate | cytosol | - | WP_000045290.1 | -
4-hydroxy-tetrahydrodipicolinate synthase | L-Aspartate 4-semialdehyde + Pyruvate ⇌ 4-hydroxy-tetrahydrodipicolinate + Water + proton | cytosol | - | 1169664.3.774.peg | -
4-hydroxy-tetrahydrodipicolinate reductase | 4-hydroxy-tetrahydrodipicolinate + proton + Nicotinamide adenine dinucleotide - reduced ⇌ Water + Nicotinamide adenine dinucleotide + 2,3,4,5-Tetrahydrodipicolinate | cytosol | - | 1169664.3.1409.peg | -
tetrahydrodipicolinate succinylase | Water + Succinyl-CoA + 2,3,4,5-Tetrahydrodipicolinate → Coenzyme A + N-Succinyl-2-L-amino-6-oxoheptanedioate | cytosol | 2.3.1.117 | 1169664.3.1269.peg | -
N-acetyl-L,L-diaminopimelate deacetylase | Water + N6-Acetyl-LL-2,6-diaminoheptanedioate ⇌ LL-2,6-Diaminoheptanedioate + Acetate | cytosol | 3.5.1.47 | 1169664.3.3668_17.peg | -
diaminopimelate epimerase | LL-2,6-Diaminoheptanedioate ⇌ meso-2,6-Diaminoheptanedioate | cytosol | 5.1.1.7 | WP_001160654.1 or ECAD30_RS05990 | -
diaminopimelate decarboxylase | meso-2,6-Diaminoheptanedioate + proton → Carbon dioxide + L-lysine | cytosol | 4.1.1.20 | 1169664.3.1929_21.peg | -
HMR 6975 | S-Adenosyl-L-methionine + Peptidyl-L-lysine → Protein N6-Methyl-L-Lysine + S-Adenosyl-L-homocysteine | cytosol | 2.1.1.43 | ECAD30_RS03035 | -
S-Adenosyl-L-Methionine:Cytochrome-C-L-Lysine N6-Methyltransferase | Protein N6-Methyl-L-Lysine + S-Adenosyl-L-methionine → Protein N6,N6-dimethyl-L-lysine + S-Adenosyl-L-homocysteine | cytosol | 2.1.1.43 | ECAD30_RS03035 | -
succinyl-diaminopimelate desuccinylase | Water + N-Succinyl-LL-2,6-diaminoheptanedioate → LL-2,6-Diaminoheptanedioate + Succinate | cytosol | 3.5.1.18 | 1169664.3.767.peg | -

Genes: 1169664.3.1409.peg, 1169664.3.774.peg, ECAD30_RS10175, WP_000799956.1, ECAD30_RS12690, WP_001295331.1, WP_000045290.1, 1169664.3.3668_17.peg, 1169664.3.1929_21.peg, WP_001160654.1, ECAD30_RS05990, ECAD30_RS03035, ECAD30_RS11450, WP_000978651.1, WP_001300904.1, ECAD30_RS11375, ECAD30_RS17015, ECAD30_RS19755, ECAD30_RS06160, 1169664.3.767.peg, 1169664.3.2830_8.peg, 1169664.3.1269.peg